AGORA2 Staphylococcus epidermidis NIHLM008: Glycine, serine, alanine, and threonine metabolism
Organism: Staphylococcus epidermidis NIHLM008
22 reactions and 32 genes.

1. aspartate kinase, irreversible (ASPKi)
   L-aspartate + ATP => 4-Phospho-L-aspartate + ADP  (cytosol)
   Genes: 979217.3.427.peg or 979217.3.491.peg

2. aspartate-semialdehyde dehydrogenase (ASAD), EC 1.2.1.11
   L-Aspartate 4-semialdehyde + Nicotinamide adenine dinucleotide phosphate + hydrogenphosphate <=> 4-Phospho-L-aspartate + proton + Nicotinamide adenine dinucleotide phosphate - reduced  (cytosol)
   Genes: 979217.3.426_2.peg
   MetaNetX MNXR832

3. choline dehydrogenase (CHOLD), EC 1.1.1.-, 1.1.1.1
   Choline + Nicotinamide adenine dinucleotide => betaine aldehyde + proton + Nicotinamide adenine dinucleotide - reduced  (cytosol)
   Genes: HMPREF9977_RS03415 or (WP_001829310.1 or HMPREF9977_RS05805 or HMPREF9977_RS02295 or HMPREF9977_RS06385 or WP_002502592.1 or WP_002502657.1)
   Rhea 33054; KEGG R08557; MetaNetX MNXR96697

4. betaine-aldehyde dehydrogenase (BETALDHx), EC 1.2.1.8
   betaine aldehyde + Water + Nicotinamide adenine dinucleotide => glycine betaine + 2 proton + Nicotinamide adenine dinucleotide - reduced  (cytosol)
   Genes: HMPREF9977_RS03410
   Rhea 15308; KEGG R02565; MetaNetX MNXR96237

5. betaine-aldehyde dehydrogenase (BETALDHy), EC 1.2.1.8
   betaine aldehyde + Water + Nicotinamide adenine dinucleotide phosphate => glycine betaine + 2 proton + Nicotinamide adenine dinucleotide phosphate - reduced  (cytosol)
   Genes: HMPREF9977_RS03410
   Rhea 30070; KEGG R02566; MetaNetX MNXR96238

6. glycerate dehydrogenase (GLYD), EC 1.1.1.29
   proton + 3-hydroxypyruvate + Nicotinamide adenine dinucleotide - reduced <=> D-glycerate + Nicotinamide adenine dinucleotide  (cytosol)
   Genes: (HMPREF9977_RS06940 or HMPREF9977_RS04700) or (HMPREF9977_RS04700 or HMPREF9977_RS06940) or WP_002477137.1 or (HMPREF9977_RS04700 or HMPREF9977_RS06940)
   MetaNetX MNXR2769

7. Glycerate dehydrogenase (NADP) (GLYDy), EC 1.1.1.79, 1.1.1.81
   proton + 3-hydroxypyruvate + Nicotinamide adenine dinucleotide phosphate - reduced <=> D-glycerate + Nicotinamide adenine dinucleotide phosphate  (cytosol)
   Genes: (HMPREF9977_RS06940 or HMPREF9977_RS04700) or (HMPREF9977_RS06940 or HMPREF9977_RS04700)
   MetaNetX MNXR3016

8. homoserine dehydrogenase (NADH) (HSDx), EC 1.1.1.3
   L-homoserine + Nicotinamide adenine dinucleotide <=> L-Aspartate 4-semialdehyde + proton + Nicotinamide adenine dinucleotide - reduced  (cytosol)
   Genes: 979217.3.490.peg
   MetaNetX MNXR3044

9. homoserine dehydrogenase (NADPH) (HSDy), EC 1.1.1.3
   L-homoserine + Nicotinamide adenine dinucleotide phosphate <=> L-Aspartate 4-semialdehyde + proton + Nicotinamide adenine dinucleotide phosphate - reduced  (cytosol)
   Genes: 979217.3.490.peg
   MetaNetX MNXR3045

10. homoserine kinase (HSK), EC 2.7.1.39
   ATP + L-homoserine => ADP + proton + O-phosphonato-L-homoserine(2-)  (cytosol)
   Genes: 979217.3.488_6.peg
   Rhea 13988; KEGG R01771; MetaNetX MNXR100737

11. Threonine Synthase (THRS), EC 4.2.3.1
   Water + O-phosphonato-L-homoserine(2-) => hydrogenphosphate + L-threonine  (cytosol)
   Genes: 979217.3.489.peg
   KEGG R01466; MetaNetX MNXR104846

12. Threonine aldolase (THRAi)
   L-threonine => Acetaldehyde + Glycine  (cytosol)
   Genes: 979217.3.505.peg

13. glycine-cleavage complex (GCCa), EC 1.4.4.2
   Glycine + proton + Lipoylprotein => S-Aminomethyldihydrolipoylprotein + Carbon dioxide  (cytosol)
   Genes: HMPREF9977_RS09785
   MetaNetX MNXR55549

14. glycine cleavage complex (GCCb), EC 2.1.2.10
   S-Aminomethyldihydrolipoylprotein + 5,6,7,8-Tetrahydrofolate => Dihydrolipolprotein + 5,10-Methylenetetrahydrofolate + Ammonium  (cytosol)
   Genes: (HMPREF9977_RS06825 and HMPREF9977_RS09790) or (purN or HMPREF9977_RS07615)
   MetaNetX MNXR82977

15. glycine-cleavage complex (GCCc), EC 1.8.1.4
   Dihydrolipolprotein + Nicotinamide adenine dinucleotide => proton + Lipoylprotein + Nicotinamide adenine dinucleotide - reduced  (cytosol)
   Genes: WP_002502519.1 or (unknown gene and HMPREF9977_RS06825) or (unknown gene and HMPREF9977_RS06825 and HMPREF9977_RS09785)
   MetaNetX MNXR2572

16. Glycine Hydroxymethyltransferase, Reversible (GHMT2r), EC 2.1.2.1
   L-serine + 5,6,7,8-Tetrahydrofolate <=> Glycine + Water + 5,10-Methylenetetrahydrofolate  (cytosol)
   Genes: 979217.3.2071.peg
   Rhea 15484; KEGG R00945; MetaNetX MNXR100142

17. L-threonine dehydrogenase (THRD), EC 1.1.1.103
   Nicotinamide adenine dinucleotide + L-threonine => L-2-amino-3-oxobutanoic acid + proton + Nicotinamide adenine dinucleotide - reduced  (cytosol)
   Genes: 979217.3.1167.peg
   MetaNetX MNXR69968

18. L-Threonine Deaminase (THRD_L), EC 4.3.1.19
   L-threonine => 2-Oxobutanoate + Ammonium  (cytosol)
   Genes: 979217.3.2299_3.peg
   KEGG R00996; MetaNetX MNXR104714

19. 3-Phospho-D-glycerateNAD+ 2-oxidoreductase (PGCDr), EC 1.1.1.95
   3-Phospho-D-glycerate + Nicotinamide adenine dinucleotide <=> 3-phosphonatooxypyruvate(3-) + proton + Nicotinamide adenine dinucleotide - reduced  (cytosol)
   Genes: 979217.3.111.peg or 979217.3.2196.peg
   MetaNetX MNXR4184

20. Phosphoserine Transaminase (PSERT), EC 2.6.1.52
   3-phosphonatooxypyruvate(3-) + L-glutamate => 2-Oxoglutarate + O-Phospho-L-serine  (cytosol)
   Genes: 979217.3.112_3.peg
   Rhea 14332; KEGG R04173; MetaNetX MNXR103225

21. Phosphoserine Phosphatase (L-Serine) (PSP_L), EC 3.1.3.3
   Water + O-Phospho-L-serine => hydrogenphosphate + L-serine  (cytosol)
   Genes: 979217.3.110_4.peg
   Rhea 21211; KEGG R00582; MetaNetX MNXR103260

22. L-Serine hydro-lyase (adding homocysteine) (CYSTS2)
   Hydrogen sulfide + L-serine => L-cysteine + Water  (cytosol)
   Genes: HMPREF9977_RS01595
   MetaNetX MNXR35532